A KEGG organism pathway
Organism: Streptomyces alboflavus (Prokaryotes > Bacteria > Actinomycetota > Streptomyces)
Derived from the reference map by orthology, which does not show that the pathway is active here.

Reaction sequence 1:
1) beta-D-Glucose 6-phosphate => D-Glucono-1,5-lactone 6-phosphate. beta-D-Glucose 6-phosphate + NADP+ <=> D-Glucono-1,5-lactone 6-phosphate + NADPH + H+ (R02736, EC 1.1.1.363, 1.1.1.49). Catalysed by glucose-6-phosphate 1-dehydrogenase: SMD44_02091. Alternatively: beta-D-Glucose 6-phosphate + NAD+ <=> D-Glucono-1,5-lactone 6-phosphate + NADH + H+ (R10907, EC 1.1.1.363). Catalysed by glucose-6-phosphate 1-dehydrogenase: SMD44_02091.
2) D-Glucono-1,5-lactone 6-phosphate => 6-Phospho-D-gluconate. D-Glucono-1,5-lactone 6-phosphate + H2O <=> 6-Phospho-D-gluconate (R02035, EC 3.1.1.31). Catalysed by 6-phosphogluconolactonase: SMD44_02093; 6-phosphogluconolactonase: SMD44_00622.
3) 6-Phospho-D-gluconate => D-Ribulose 5-phosphate. 6-Phospho-D-gluconate + NADP+ <=> D-Ribulose 5-phosphate + CO2 + NADPH + H+ (R01528, EC 1.1.1.44). Catalysed by 6-phosphogluconate dehydrogenase: SMD44_04332, SMD44_07628. Alternatively: 6-Phospho-D-gluconate + NAD+ <=> D-Ribulose 5-phosphate + CO2 + NADH + H+ (R10221, EC 1.1.1.343). Catalysed by 6-phosphogluconate dehydrogenase: SMD44_04332, SMD44_07628.
4) D-Ribulose 5-phosphate <=> D-Xylulose 5-phosphate (R01529, EC 5.1.3.1). Catalysed by ribulose-phosphate 3-epimerase: rpe (SMD44_01501).
5) From the product of step 3: D-Ribulose 5-phosphate <=> D-Ribose 5-phosphate. D-Ribose 5-phosphate <=> D-Ribulose 5-phosphate (R01056, EC 5.3.1.6). Catalysed by ribose 5-phosphate isomerase B: rpiB (SMD44_02925).
6) D-Ribose 5-phosphate + D-Xylulose 5-phosphate <=> Sedoheptulose 7-phosphate + D-Glyceraldehyde 3-phosphate. Sedoheptulose 7-phosphate + D-Glyceraldehyde 3-phosphate <=> D-Ribose 5-phosphate + D-Xylulose 5-phosphate (R01641, EC 2.2.1.1). Catalysed by transketolase: SMD44_02089, SMD44_07426.
7) Sedoheptulose 7-phosphate + D-Glyceraldehyde 3-phosphate <=> D-Erythrose 4-phosphate + D-Fructose 6-phosphate (R08575, EC 2.2.1.2). Catalysed by transaldolase: SMD44_02090.
8) D-Erythrose 4-phosphate + D-Xylulose 5-phosphate <=> D-Fructose 6-phosphate + D-Glyceraldehyde 3-phosphate. D-Fructose 6-phosphate + D-Glyceraldehyde 3-phosphate <=> D-Erythrose 4-phosphate + D-Xylulose 5-phosphate (R01067, EC 2.2.1.1). Catalysed by transketolase: SMD44_02089, SMD44_07426.
9) D-Fructose 6-phosphate <=> alpha-D-Glucose 6-phosphate. alpha-D-Glucose 6-phosphate <=> D-Fructose 6-phosphate (R13199, EC 5.3.1.9). Catalysed by glucose-6-phosphate isomerase: SMD44_02095.
10) alpha-D-Glucose 6-phosphate <=> beta-D-Glucose 6-phosphate (R02739, EC 5.3.1.9). Catalysed by glucose-6-phosphate isomerase: SMD44_02095.

Reaction sequence 2:
1) alpha-D-Glucose => alpha-D-Glucose 6-phosphate. ATP + alpha-D-Glucose <=> ADP + alpha-D-Glucose 6-phosphate (R01786, EC 2.7.1.2). Catalysed by glucokinase: glk (SMD44_01017), glk (SMD44_02333), glk (SMD44_03867), glk (SMD44_06897). Alternatively: Polyphosphate + alpha-D-Glucose <=> Polyphosphate + alpha-D-Glucose 6-phosphate (R02189, EC 2.7.1.63). Catalysed by polyphosphate glucokinase: ppgK (SMD44_05644).
2) alpha-D-Glucose 6-phosphate <=> D-Fructose 6-phosphate. Reaction R13199 (SMD44_02095), as in step 9 of reaction sequence 1.
3) D-Fructose 6-phosphate => D-Fructose 1,6-bisphosphate. ATP + D-Fructose 6-phosphate <=> ADP + D-Fructose 1,6-bisphosphate (R00756, EC 2.7.1.11). Catalysed by ATP-dependent phosphofructokinase / diphosphate-dependent phosphofructokinase: pfkA (SMD44_01189), pfkA (SMD44_02326), pfkA (SMD44_05984).
4) D-Fructose 1,6-bisphosphate <=> Glycerone phosphate + D-Glyceraldehyde 3-phosphate (R01068, EC 4.1.2.13). Catalysed by fructose-bisphosphate aldolase, class II: SMD44_04634.
5) Glycerone phosphate <=> D-Glyceraldehyde 3-phosphate. D-Glyceraldehyde 3-phosphate <=> Glycerone phosphate (R01015, EC 5.3.1.1). Catalysed by triosephosphate isomerase (TIM): SMD44_02099.
6) D-Glyceraldehyde 3-phosphate <=> 3-Phospho-D-glyceroyl phosphate. D-Glyceraldehyde 3-phosphate + Orthophosphate + NAD+ <=> 3-Phospho-D-glyceroyl phosphate + NADH + H+ (R01061, EC 1.2.1.12). Catalysed by glyceraldehyde 3-phosphate dehydrogenase (phosphorylating): SMD44_02101, SMD44_07883, SMD44_08134.
7) 3-Phospho-D-glyceroyl phosphate <=> 3-Phospho-D-glycerate. ATP + 3-Phospho-D-glycerate <=> ADP + 3-Phospho-D-glyceroyl phosphate (R01512, EC 2.7.2.3). Catalysed by phosphoglycerate kinase: SMD44_02100.
8) 3-Phospho-D-glycerate <=> 2-Phospho-D-glycerate. 2-Phospho-D-glycerate <=> 3-Phospho-D-glycerate (R01518, EC 5.4.2.11, 5.4.2.12). Catalysed by 2,3-bisphosphoglycerate-dependent phosphoglycerate mutase: SMD44_03907; 2,3-bisphosphoglycerate-independent phosphoglycerate mutase: SMD44_04405.
9) 2-Phospho-D-glycerate <=> Phosphoenolpyruvate. 2-Phospho-D-glycerate <=> Phosphoenolpyruvate + H2O (R00658, EC 4.2.1.11). Catalysed by enolase 1/2/3: SMD44_00329, SMD44_03447.
10) Phosphoenolpyruvate => Pyruvate. ATP + Pyruvate <=> ADP + Phosphoenolpyruvate (R00200, EC 2.7.1.40). Catalysed by pyruvate kinase: SMD44_02195, SMD44_05981.

Reaction sequence 3:
1) Acetyl-CoA + Oxaloacetate <=> Citrate. Citrate + CoA <=> Acetyl-CoA + H2O + Oxaloacetate (R00351, EC 2.3.3.1, 2.3.3.5). Catalysed by citrate synthase: SMD44_03036, SMD44_03750, SMD44_06466, SMD44_06467; 2-methylcitrate synthase: SMD44_00214.
2) Citrate => Isocitrate. Citrate <=> cis-Aconitate + H2O (R01325, EC 4.2.1.3). Catalysed by aconitate hydratase A / 2-methylisocitrate dehydratase: SMD44_06601. Then: Isocitrate <=> cis-Aconitate + H2O (R01900, EC 4.2.1.3). Catalysed by aconitate hydratase A / 2-methylisocitrate dehydratase: SMD44_06601. Alternatively: Citrate <=> Isocitrate (R01324, EC 4.2.1.3). Catalysed by aconitate hydratase A / 2-methylisocitrate dehydratase: SMD44_06601.
3) Isocitrate => 2-Oxoglutarate. Isocitrate + NADP+ <=> Oxalosuccinate + NADPH + H+ (R01899, EC 1.1.1.42). Catalysed by isocitrate dehydrogenase: SMD44_01631. Then: Oxalosuccinate <=> 2-Oxoglutarate + CO2 (R00268, EC 1.1.1.42). Catalysed by isocitrate dehydrogenase: SMD44_01631. Alternatively: Isocitrate + NADP+ <=> 2-Oxoglutarate + CO2 + NADPH + H+ (R00267, EC 1.1.1.42). Catalysed by isocitrate dehydrogenase: SMD44_01631.
4) 2-Oxoglutarate + Enzyme N6-(lipoyl)lysine => [Dihydrolipoyllysine-residue succinyltransferase] S-succinyldihydrolipoyllysine. 2-Oxoglutarate + Thiamin diphosphate <=> 3-Carboxy-1-hydroxypropyl-ThPP + CO2 (R00621, EC 1.2.4.2). Catalysed by multifunctional 2-oxoglutarate metabolism enzyme: SMD44_05857. Then: 3-Carboxy-1-hydroxypropyl-ThPP + Enzyme N6-(lipoyl)lysine <=> [Dihydrolipoyllysine-residue succinyltransferase] S-succinyldihydrolipoyllysine + Thiamin diphosphate (R03316, EC 1.2.4.2). Catalysed by multifunctional 2-oxoglutarate metabolism enzyme: SMD44_05857. Alternatively: 2-Oxoglutarate + Enzyme N6-(lipoyl)lysine <=> [Dihydrolipoyllysine-residue succinyltransferase] S-succinyldihydrolipoyllysine + CO2 (R01700, EC 1.2.4.2). Catalysed by multifunctional 2-oxoglutarate metabolism enzyme: SMD44_05857.
5) [Dihydrolipoyllysine-residue succinyltransferase] S-succinyldihydrolipoyllysine => Succinyl-CoA + Enzyme N6-(dihydrolipoyl)lysine. Succinyl-CoA + Enzyme N6-(dihydrolipoyl)lysine <=> CoA + [Dihydrolipoyllysine-residue succinyltransferase] S-succinyldihydrolipoyllysine (R02570, EC 2.3.1.61). Catalysed by multifunctional 2-oxoglutarate metabolism enzyme: SMD44_05857.
6) Enzyme N6-(dihydrolipoyl)lysine => Enzyme N6-(lipoyl)lysine. Enzyme N6-(dihydrolipoyl)lysine + NAD+ <=> Enzyme N6-(lipoyl)lysine + NADH + H+ (R07618, EC 1.8.1.4). Catalysed by dihydrolipoyl dehydrogenase: SMD44_01160, SMD44_02387.
* Alternative to steps 4-5: 2-Oxoglutarate <=> Succinyl-CoA. 2 Reduced ferredoxin + Succinyl-CoA + CO2 + 2 H+ <=> 2 Oxidized ferredoxin + 2-Oxoglutarate + CoA (R01197, EC 1.2.7.11, 1.2.7.3). Catalysed by 2-oxoglutarate/2-oxoacid ferredoxin oxidoreductase subunit alpha: korA (SMD44_05174); 2-oxoglutarate/2-oxoacid ferredoxin oxidoreductase subunit beta: korB (SMD44_05173).
7) Succinyl-CoA <=> Succinate. ATP + Succinate + CoA <=> ADP + Orthophosphate + Succinyl-CoA (R00405, EC 6.2.1.5). Catalysed by succinyl-CoA synthetase alpha subunit: sucD (SMD44_05329), sucD (SMD44_07160); succinyl-CoA synthetase beta subunit: sucC (SMD44_05328), sucC (SMD44_07159).
8) Succinate <=> Fumarate. Quinone + Succinate <=> Hydroquinone + Fumarate (R02164, EC 1.3.5.1). Catalysed by succinate dehydrogenase flavoprotein subunit: sdhA (SMD44_05447), sdhA (SMD44_05667), sdhA (SMD44_07712); succinate dehydrogenase iron-sulfur subunit: sdhB (SMD44_05446), sdhB (SMD44_05666), sdhB (SMD44_07713); succinate dehydrogenase cytochrome b subunit: sdhC (SMD44_05449), sdhC (SMD44_07710); succinate dehydrogenase membrane anchor subunit: sdhD (SMD44_05448).
9) Fumarate <=> (S)-Malate. (S)-Malate <=> Fumarate + H2O (R01082, EC 4.2.1.2). Catalysed by fumarate hydratase, class I: SMD44_05634; fumarate hydratase, class II: SMD44_05631.
10) (S)-Malate <=> Oxaloacetate. (S)-Malate + NAD+ <=> Oxaloacetate + NADH + H+ (R00342, EC 1.1.1.37). Catalysed by malate dehydrogenase: mdh (SMD44_05349).

Reaction sequence 4 (genes listed for only part of it):
1) Oxaloacetate + Propanoyl-CoA <=> 2-Methylcitrate. 2-Methylcitrate + CoA <=> Propanoyl-CoA + Oxaloacetate + H2O (R00931, EC 2.3.3.5). Catalysed by 2-methylcitrate synthase: SMD44_00214.
2) 2-Methylcitrate => 2-Methyl-trans-aconitate. Reaction R11263. No gene is listed for this step.
3) 2-Methyl-trans-aconitate => (Z)-But-2-ene-1,2,3-tricarboxylate. Reaction R11264. No gene is listed for this step.
* Alternative to steps 2-3: 2-Methylcitrate => (Z)-But-2-ene-1,2,3-tricarboxylate. 2-Methylcitrate <=> (Z)-But-2-ene-1,2,3-tricarboxylate + H2O (R04424, EC 4.2.1.79). Catalysed by 2-methylcitrate dehydratase: prpD (SMD44_00216).
4) (Z)-But-2-ene-1,2,3-tricarboxylate <=> (2S,3R)-3-Hydroxybutane-1,2,3-tricarboxylate. (2S,3R)-3-Hydroxybutane-1,2,3-tricarboxylate <=> (Z)-But-2-ene-1,2,3-tricarboxylate + H2O (R04425, EC 4.2.1.99). Catalysed by aconitate hydratase A / 2-methylisocitrate dehydratase: SMD44_06601.
5) (2S,3R)-3-Hydroxybutane-1,2,3-tricarboxylate <=> Succinate. (2S,3R)-3-Hydroxybutane-1,2,3-tricarboxylate <=> Pyruvate + Succinate (R00409, EC 4.1.3.30). Catalysed by isocitrate/methylisocitrate lyase: SMD44_00220; methylisocitrate lyase: prpB (SMD44_00215).
6) Succinate <=> Fumarate. Reaction R02164 (sdhA, sdhB, sdhC, sdhD), as in step 8 of reaction sequence 3.
7) Fumarate <=> (S)-Malate. Reaction R01082 (SMD44_05634, SMD44_05631), as in step 9 of reaction sequence 3.
8) (S)-Malate <=> Oxaloacetate. Reaction R00342 (mdh), as in step 10 of reaction sequence 3.

Reaction sequence 5:
1) Acetyl-CoA + Oxaloacetate <=> Citrate. Reaction R00351 (SMD44_03036, SMD44_03750, SMD44_06466, SMD44_06467, SMD44_00214), as in step 1 of reaction sequence 3.
2) Citrate => cis-Aconitate. Reaction R01325 (SMD44_06601), as in step 2 of reaction sequence 3.
3) cis-Aconitate => Isocitrate. Reaction R01900 (SMD44_06601), as in step 2 of reaction sequence 3.
4) Isocitrate => Glyoxylate. Isocitrate <=> Succinate + Glyoxylate (R00479, EC 4.1.3.1). Catalysed by isocitrate/methylisocitrate lyase: SMD44_00220.
5) Acetyl-CoA + Glyoxylate <=> (S)-Malate. (S)-Malate + CoA <=> Acetyl-CoA + H2O + Glyoxylate (R00472, EC 2.3.3.9). Catalysed by malate synthase: SMD44_06874, SMD44_07992.
6) (S)-Malate <=> Oxaloacetate. Reaction R00342 (mdh), as in step 10 of reaction sequence 3.

Reaction sequence 6:
1) Glycine + Lipoylprotein <=> [Protein]-S8-aminomethyldihydrolipoyllysine + CO2 (R03425, EC 1.4.4.2). Catalysed by glycine cleavage system P protein (glycine dehydrogenase): SMD44_01388.
2) [Protein]-S8-aminomethyldihydrolipoyllysine + Tetrahydrofolate <=> Dihydrolipoylprotein + 5,10-Methylenetetrahydrofolate + Ammonia (R04125, EC 2.1.2.10). Catalysed by glycine cleavage system T protein (aminomethyltransferase): gcvT (SMD44_06072).
3) Dihydrolipoylprotein => Lipoylprotein. Dihydrolipoylprotein + NAD+ <=> Lipoylprotein + NADH + H+ (R03815, EC 1.8.1.4). Catalysed by dihydrolipoyl dehydrogenase: SMD44_01160, SMD44_02387.
4) From the substrate of step 2: Glycine + Tetrahydrofolate => Ammonia + 5,10-Methylenetetrahydrofolate. Glycine + Tetrahydrofolate + NAD+ <=> 5,10-Methylenetetrahydrofolate + Ammonia + CO2 + NADH + H+ (R01221, EC 1.4.1.27). Catalysed by glycine cleavage system P protein (glycine dehydrogenase): SMD44_01388; dihydrolipoyl dehydrogenase: SMD44_01160, SMD44_02387; glycine cleavage system T protein (aminomethyltransferase): gcvT; glycine cleavage system H protein: gcvH (SMD44_06071).

Reaction sequence 7:
1) 3-Phospho-D-glycerate => 3-Phosphonooxypyruvate. 3-Phospho-D-glycerate + NAD+ <=> 3-Phosphonooxypyruvate + NADH + H+ (R01513, EC 1.1.1.95). Catalysed by D-3-phosphoglycerate dehydrogenase / 2-oxoglutarate reductase: serA (SMD44_06126), serA (SMD44_07951).
2) 3-Phosphonooxypyruvate => O-Phospho-L-serine. O-Phospho-L-serine + 2-Oxoglutarate <=> 3-Phosphonooxypyruvate + L-Glutamate (R04173, EC 2.6.1.52). Catalysed by phosphoserine aminotransferase: serC (SMD44_03766).
3) O-Phospho-L-serine => L-Serine. O-Phospho-L-serine + H2O <=> L-Serine + Orthophosphate (R00582, EC 3.1.3.3). Catalysed by phosphoserine phosphatase: serB (SMD44_01939), serB (SMD44_04287).

Reaction sequence 8:
1) Propanoyl-CoA => (S)-Methylmalonyl-CoA. ATP + Propanoyl-CoA + HCO3- <=> ADP + Orthophosphate + (S)-Methylmalonyl-CoA (R01859, EC 6.4.1.3). Catalysed by acetyl-CoA/propionyl-CoA/long-chain acyl-CoA carboxylase, biotin carboxylase, biotin carboxyl carrier protein: SMD44_04411, bccA (SMD44_05521); propionyl-CoA/long-chain acyl-CoA carboxylase carboxyl transferase subunit: SMD44_05527; acyl-CoA carboxylase epsilon subunit: SMD44_05526.
2) (S)-Methylmalonyl-CoA => (R)-Methylmalonyl-CoA. (R)-Methylmalonyl-CoA <=> (S)-Methylmalonyl-CoA (R02765, EC 5.1.99.1). Catalysed by methylmalonyl-CoA/ethylmalonyl-CoA epimerase: SMD44_05944.
3) (R)-Methylmalonyl-CoA <=> Succinyl-CoA (R00833, EC 5.4.99.2). Catalysed by methylmalonyl-CoA mutase: SMD44_01265, SMD44_01266.

Reaction sequence 9:
1) Acetyl-CoA <=> Acetyl phosphate. Acetyl-CoA + Orthophosphate <=> CoA + Acetyl phosphate (R00230, EC 2.3.1.8). Catalysed by phosphate acetyltransferase: pta (SMD44_05983).
2) Acetyl phosphate <=> Acetate. ATP + Acetate <=> ADP + Acetyl phosphate (R00315, EC 2.7.2.1). Catalysed by acetate kinase: ackA (SMD44_05982).

Reaction sequence 10 (genes listed for only part of it):
1) CO2 + D-Ribulose 1,5-bisphosphate => 3-Phospho-D-glycerate. Reaction R00024. No gene is listed for this step.
2) 3-Phospho-D-glycerate <=> 3-Phospho-D-glyceroyl phosphate. Reaction R01512 (SMD44_02100), as in step 7 of reaction sequence 2.
3) 3-Phospho-D-glyceroyl phosphate <=> D-Glyceraldehyde 3-phosphate. Reaction R01061 (SMD44_02101, SMD44_07883, SMD44_08134), as in step 6 of reaction sequence 2.
4) D-Glyceraldehyde 3-phosphate <=> Glycerone phosphate. Reaction R01015 (SMD44_02099), as in step 5 of reaction sequence 2.
5) D-Glyceraldehyde 3-phosphate + Glycerone phosphate <=> D-Fructose 1,6-bisphosphate. Reaction R01068 (SMD44_04634), as in step 4 of reaction sequence 2.
6) D-Fructose 1,6-bisphosphate => D-Fructose 6-phosphate. D-Fructose 1,6-bisphosphate + H2O <=> D-Fructose 6-phosphate + Orthophosphate (R00762, EC 3.1.3.11). Catalysed by fructose-1,6-bisphosphatase II: glpX (SMD44_05637).
7) D-Fructose 6-phosphate + D-Glyceraldehyde 3-phosphate <=> D-Erythrose 4-phosphate + D-Xylulose 5-phosphate. Reaction R01067 (SMD44_02089, SMD44_07426), as in step 8 of reaction sequence 1.
8) D-Erythrose 4-phosphate + Glycerone phosphate => Sedoheptulose 1,7-bisphosphate. Sedoheptulose 1,7-bisphosphate <=> Glycerone phosphate + D-Erythrose 4-phosphate (R01829, EC 4.1.2.13). Catalysed by fructose-bisphosphate aldolase, class II: SMD44_04634.
9) From the product of step 7: D-Erythrose 4-phosphate + D-Fructose 6-phosphate <=> Sedoheptulose 7-phosphate + D-Glyceraldehyde 3-phosphate. Reaction R08575 (SMD44_02090), as in step 7 of reaction sequence 1.
10) From the product of step 8: Sedoheptulose 1,7-bisphosphate => Sedoheptulose 7-phosphate. Reaction R01845. No gene is listed for this step.
11) Sedoheptulose 7-phosphate + D-Glyceraldehyde 3-phosphate <=> D-Ribose 5-phosphate + D-Xylulose 5-phosphate. Reaction R01641 (SMD44_02089, SMD44_07426), as in step 6 of reaction sequence 1.
12) D-Ribose 5-phosphate <=> D-Ribulose 5-phosphate. Reaction R01056 (rpiB), as in step 5 of reaction sequence 1.
13) From the product of step 11: D-Xylulose 5-phosphate <=> D-Ribulose 5-phosphate. Reaction R01529 (rpe), as in step 4 of reaction sequence 1.
14) D-Ribulose 5-phosphate => D-Ribulose 1,5-bisphosphate. Reaction R01523. No gene is listed for this step.

Reaction sequence 11 (genes listed for only part of it):
1) Acetyl-CoA <=> Pyruvate. 2 Reduced ferredoxin + Acetyl-CoA + CO2 + 2 H+ <=> 2 Oxidized ferredoxin + Pyruvate + CoA (R01196, EC 1.2.7.11). Catalysed by 2-oxoglutarate/2-oxoacid ferredoxin oxidoreductase subunit alpha: korA; 2-oxoglutarate/2-oxoacid ferredoxin oxidoreductase subunit beta: korB.
2) Pyruvate => Phosphoenolpyruvate. ATP + Pyruvate + Orthophosphate <=> AMP + Phosphoenolpyruvate + Diphosphate (R00206, EC 2.7.9.1). Catalysed by pyruvate, orthophosphate dikinase: ppdK (SMD44_02772), SMD44_08163, SMD44_08164.
3) Phosphoenolpyruvate => Oxaloacetate. Orthophosphate + Oxaloacetate <=> H2O + Phosphoenolpyruvate + CO2 (R00345, EC 4.1.1.31). Catalysed by phosphoenolpyruvate carboxylase: ppc (SMD44_03484).
4) Oxaloacetate <=> (S)-Malate. Reaction R00342 (mdh), as in step 10 of reaction sequence 3.
5) (S)-Malate <=> Fumarate. Reaction R01082 (SMD44_05634, SMD44_05631), as in step 9 of reaction sequence 3.
6) Fumarate <=> Succinate. Reaction R02164 (sdhA, sdhB, sdhC, sdhD), as in step 8 of reaction sequence 3.
7) Succinate <=> Succinyl-CoA. Reaction R00405 (sucD, sucC), as in step 7 of reaction sequence 3.
8) Succinyl-CoA <=> 2-Oxoglutarate. Reaction R01197 (korA, korB), as in the alternative to steps 4-5 of reaction sequence 3.
9) 2-Oxoglutarate <=> Isocitrate. Reaction R00267 (SMD44_01631), as in step 3 of reaction sequence 3.
10) Isocitrate => cis-Aconitate. Reaction R01900 (SMD44_06601), as in step 2 of reaction sequence 3.
11) cis-Aconitate => Citrate. Reaction R01325 (SMD44_06601), as in step 2 of reaction sequence 3.
12) Citrate => (3S)-Citryl-CoA. Reaction R01322. No gene is listed for this step.
13) (3S)-Citryl-CoA => Oxaloacetate + Acetyl-CoA. Reaction R00354. No gene is listed for this step.

Reaction sequence 12 (genes listed for only part of it):
1) D-Ribulose 1,5-bisphosphate => 2-Phosphoglycolate + 3-Phospho-D-glycerate. Reaction R03140. No gene is listed for this step.
2) 2-Phosphoglycolate => Glycolate. Reaction R01334. No gene is listed for this step.
3) Glycolate + Oxygen => Glyoxylate + Hydrogen peroxide. Reaction R00475. No gene is listed for this step.
4) Hydrogen peroxide => Oxygen. 2 Hydrogen peroxide <=> Oxygen + 2 H2O (R00009, EC 1.11.1.6). Catalysed by catalase: katE (SMD44_05627), katE (SMD44_05782), katE (SMD44_06837).
5) From the product of step 3: Glyoxylate + L-Glutamate => 2-Oxoglutarate + Glycine. Glycine + 2-Oxoglutarate <=> Glyoxylate + L-Glutamate (R00372, EC 2.6.1.44). Catalysed by alanine-glyoxylate transaminase / serine-glyoxylate transaminase / serine-pyruvate transaminase: SMD44_01087.
* Alternative to step 5: Glyoxylate => Glycine. L-Alanine + Glyoxylate <=> Pyruvate + Glycine (R00369, EC 2.6.1.44). Catalysed by alanine-glyoxylate transaminase / serine-glyoxylate transaminase / serine-pyruvate transaminase: SMD44_01087.
6) Glycine => L-Serine. 5,10-Methylenetetrahydrofolate + Glycine + H2O <=> Tetrahydrofolate + L-Serine (R00945, EC 2.1.2.1). Catalysed by glycine hydroxymethyltransferase: glyA (SMD44_05409), glyA (SMD44_05909), glyA (SMD44_06070).
7) L-Serine + Glyoxylate <=> Hydroxypyruvate + Glycine (R00588, EC 2.6.1.45). Catalysed by alanine-glyoxylate transaminase / serine-glyoxylate transaminase / serine-pyruvate transaminase: SMD44_01087.
8) Hydroxypyruvate => D-Glycerate. Reaction R01388 or R01392. No gene is listed for this step.
9) D-Glycerate => 3-Phospho-D-glycerate. Reaction R01514. No gene is listed for this step.
10) From the product of step 7: Glycine => Ammonia. Reaction R01221 (SMD44_01388, SMD44_01160, SMD44_02387, gcvT, gcvH), as in step 4 of reaction sequence 6.

Reaction sequence 13 (genes listed for only part of it):
1) D-Gluconic acid => 2-Dehydro-3-deoxy-D-gluconate. Reaction R01538. No gene is listed for this step.
2) 2-Dehydro-3-deoxy-D-gluconate => 2-Dehydro-3-deoxy-6-phospho-D-gluconate. ATP + 2-Dehydro-3-deoxy-D-gluconate <=> ADP + 2-Dehydro-3-deoxy-6-phospho-D-gluconate (R01541, EC 2.7.1.45). Catalysed by 2-dehydro-3-deoxygluconokinase: kdgK (SMD44_02611), kdgK (SMD44_05577).
3) 2-Dehydro-3-deoxy-6-phospho-D-gluconate <=> D-Glyceraldehyde 3-phosphate + Pyruvate (R05605, EC 4.1.2.14). Catalysed by 2-dehydro-3-deoxyphosphogluconate aldolase / (4S)-4-hydroxy-2-oxoglutarate aldolase: eda (SMD44_02525), eda (SMD44_02610).
4) D-Glyceraldehyde 3-phosphate <=> 3-Phospho-D-glyceroyl phosphate. Reaction R01061 (SMD44_02101, SMD44_07883, SMD44_08134), as in step 6 of reaction sequence 2.
5) 3-Phospho-D-glyceroyl phosphate <=> 3-Phospho-D-glycerate. Reaction R01512 (SMD44_02100), as in step 7 of reaction sequence 2.

Further reactions:
* Acetyl-CoA => Malonyl-CoA. ATP + Acetyl-CoA + HCO3- <=> ADP + Orthophosphate + Malonyl-CoA (R00742, EC 6.4.1.2). Catalysed by acetyl-CoA/propionyl-CoA/long-chain acyl-CoA carboxylase, biotin carboxylase, biotin carboxyl carrier protein: SMD44_04411, bccA.
* 3-Hydroxypropionyl-CoA => Propenoyl-CoA. 3-Hydroxypropionyl-CoA <=> Propenoyl-CoA + H2O (R03045, EC 4.2.1.17). Catalysed by 3-hydroxyacyl-CoA dehydrogenase / enoyl-CoA hydratase / 3-hydroxybutyryl-CoA epimerase: fadJ (SMD44_07274).
* Crotonoyl-CoA <=> (S)-3-Hydroxybutanoyl-CoA. (S)-3-Hydroxybutanoyl-CoA <=> Crotonoyl-CoA + H2O (R03026, EC 4.2.1.17). Catalysed by 3-hydroxyacyl-CoA dehydrogenase / enoyl-CoA hydratase / 3-hydroxybutyryl-CoA epimerase: fadJ.
* (S)-3-Hydroxybutanoyl-CoA <=> Acetoacetyl-CoA. (S)-3-Hydroxybutanoyl-CoA + NAD+ <=> Acetoacetyl-CoA + NADH + H+ (R01975, EC 1.1.1.35). Catalysed by 3-hydroxyacyl-CoA dehydrogenase / enoyl-CoA hydratase / 3-hydroxybutyryl-CoA epimerase: fadJ.
* Acetoacetyl-CoA <=> Acetyl-CoA. 2 Acetyl-CoA <=> CoA + Acetoacetyl-CoA (R00238, EC 2.3.1.16, 2.3.1.9). Catalysed by acetyl-CoA C-acetyltransferase: SMD44_00711, SMD44_02572, SMD44_03432, SMD44_05945, SMD44_07223, SMD44_07273.
* (2S)-Ethylmalonyl-CoA <=> (2R)-Ethylmalonyl-CoA (R09979, EC 5.1.99.1). Catalysed by methylmalonyl-CoA/ethylmalonyl-CoA epimerase: SMD44_05944.
* (2R)-Ethylmalonyl-CoA <=> (2S)-Methylsuccinyl-CoA (R09292, EC 5.4.99.63). Catalysed by ethylmalonyl-CoA mutase: ecm (SMD44_07017).
* (S)-Malate <=> Pyruvate. (S)-Malate + NAD+ <=> Pyruvate + CO2 + NADH + H+ (R00214, EC 1.1.1.38). Catalysed by malate dehydrogenase (oxaloacetate-decarboxylating): SMD44_03272, SMD44_05846.
* Acetate => Acetyl-CoA. ATP + Acetate + CoA <=> AMP + Diphosphate + Acetyl-CoA (R00235, EC 6.2.1.1). Catalysed by acetyl-CoA synthetase: SMD44_04761, SMD44_06829.
* 10-Formyltetrahydrofolate => 5,10-Methenyltetrahydrofolate. 5,10-Methenyltetrahydrofolate + H2O <=> 10-Formyltetrahydrofolate + H+ (R01655, EC 3.5.4.9). Catalysed by methylenetetrahydrofolate dehydrogenase (NADP+) / methenyltetrahydrofolate cyclohydrolase: folD (SMD44_05340).
* 5,10-Methenyltetrahydrofolate => 5,10-Methylenetetrahydrofolate. 5,10-Methylenetetrahydrofolate + NADP+ <=> 5,10-Methenyltetrahydrofolate + NADPH (R01220, EC 1.5.1.5). Catalysed by methylenetetrahydrofolate dehydrogenase (NADP+) / methenyltetrahydrofolate cyclohydrolase: folD.
* 5,10-Methylenetetrahydrofolate => 5-Methyltetrahydrofolate. 5-Methyltetrahydrofolate + NAD+ <=> 5,10-Methylenetetrahydrofolate + NADH + H+ (R07168, EC 1.5.1.54). Catalysed by methylenetetrahydrofolate reductase (NADH): metF (SMD44_02309).
* 3-Oxopropanoate => Acetyl-CoA. 3-Oxopropanoate + CoA + NAD+ <=> Acetyl-CoA + CO2 + NADH + H+ (R00705, EC 1.2.1.18, 1.2.1.27). Catalysed by malonate-semialdehyde dehydrogenase (acetylating) / methylmalonate-semialdehyde dehydrogenase: mmsA (SMD44_03026), mmsA (SMD44_08361).
* 3-Oxopropanoate => Acetyl-CoA. 3-Oxopropanoate + CoA + NADP+ <=> Acetyl-CoA + CO2 + NADPH + H+ (R00706, EC 1.2.1.18). Catalysed by malonate-semialdehyde dehydrogenase (acetylating) / methylmalonate-semialdehyde dehydrogenase: mmsA.
* O-Acetyl-L-serine + Hydrogen sulfide => L-Cysteine. O-Acetyl-L-serine + Hydrogen sulfide <=> L-Cysteine + Acetate (R00897, EC 2.5.1.47). Catalysed by cysteine synthase: cysK (SMD44_00839).
* D-Ribose 5-phosphate <=> 5-Phospho-alpha-D-ribose 1-diphosphate. ATP + D-Ribose 5-phosphate <=> AMP + 5-Phospho-alpha-D-ribose 1-diphosphate (R01049, EC 2.7.6.1). Catalysed by ribose-phosphate pyrophosphokinase: SMD44_03479.
* 2-Oxoglutarate <=> L-Glutamate. L-Glutamate + NADP+ + H2O <=> 2-Oxoglutarate + Ammonia + NADPH + H+ (R00248, EC 1.4.1.3). Catalysed by glutamate dehydrogenase (NAD(P)+): SMD44_07332.
* Pyruvate => Acetyl-CoA. Pyruvate + CoA + NAD+ <=> Acetyl-CoA + CO2 + NADH + H+ (R00209, EC 1.2.1.104). Catalysed by pyruvate dehydrogenase E1 component: aceE (SMD44_00223), aceE (SMD44_02390), aceE (SMD44_02623); dihydrolipoyl dehydrogenase: SMD44_01160, SMD44_02387; pyruvate dehydrogenase E2 component (dihydrolipoyllysine-residue acetyltransferase): SMD44_02388.
* Crotonoyl-CoA => Butanoyl-CoA. Butanoyl-CoA + NADP+ <=> Crotonoyl-CoA + NADPH + H+ (R09738, EC 1.3.1.86). Catalysed by crotonyl-CoA reductase: ccrA (SMD44_07018).
* (S)-3-Hydroxybutanoyl-CoA <=> Acetoacetyl-CoA. (S)-3-Hydroxybutanoyl-CoA + NADP+ <=> Acetoacetyl-CoA + NADPH + H+ (R01976, EC 1.1.1.157). Catalysed by 3-hydroxybutyryl-CoA dehydrogenase: paaH (SMD44_01643), paaH (SMD44_04452), paaH (SMD44_05929), paaH (SMD44_07020), paaH (SMD44_07991).
* 2-Oxoglutarate => Succinyl-CoA. 2-Oxoglutarate + CoA + NAD+ <=> Succinyl-CoA + CO2 + NADH + H+ (R08549, EC 1.2.1.105). Catalysed by dihydrolipoyl dehydrogenase: SMD44_01160, SMD44_02387; multifunctional 2-oxoglutarate metabolism enzyme: SMD44_05857.
* alpha-D-Glucose 6-phosphate <=> beta-D-Fructose 6-phosphate (R02740, EC 5.3.1.9). Catalysed by glucose-6-phosphate isomerase: SMD44_02095.
* L-Serine => Ammonia + Pyruvate. L-Serine <=> Pyruvate + Ammonia (R00220, EC 4.3.1.17, 4.3.1.19). Catalysed by L-serine dehydratase: SMD44_06069; threonine dehydratase: SMD44_05553.
* Formate => CO2. Formate + NAD+ <=> H+ + CO2 + NADH (R00519, EC 1.17.1.9). Catalysed by formate dehydrogenase subunit gamma: fdoI (SMD44_01760).
* D-Gluconic acid => 6-Phospho-D-gluconate. ATP + D-Gluconic acid <=> ADP + 6-Phospho-D-gluconate (R01737, EC 2.7.1.12). Catalysed by gluconokinase: SMD44_01758.
* Formaldehyde => Formate. S-(Hydroxymethyl)glutathione + NAD+ <=> S-Formylglutathione + NADH + H+ (R06983, EC 1.1.1.284). Catalysed by S-(hydroxymethyl)glutathione dehydrogenase / alcohol dehydrogenase: frmA (SMD44_01787), frmA (SMD44_02532).
* D-Glucono-1,5-lactone => D-Gluconic acid. D-Glucono-1,5-lactone + H2O <=> D-Gluconic acid (R01519, EC 3.1.1.17). Catalysed by gluconolactonase: SMD44_00348.

The pathway described above: Carbon metabolism - Streptomyces alboflavus
KEGG pathway salf01200
Class: Pathway map

Modules complete in this genome:
* Serine biosynthesis, glycerate-3P => serine (M00020)
* Citrate cycle, first carbon oxidation, oxaloacetate => 2-oxoglutarate (M00010)
* Citrate cycle, second carbon oxidation, 2-oxoglutarate => oxaloacetate (M00011)
* Glyoxylate cycle (M00012)
* Glycolysis, core module involving three-carbon compounds (M00002)
* Pentose phosphate pathway (Pentose phosphate cycle) (M00004)
* PRPP biosynthesis, ribose-5P => PRPP (M00005)
* Pentose phosphate pathway, oxidative phase, glucose-6P => ribulose-5P (M00006)
* Glycolysis (Embden-Meyerhof pathway), glucose => pyruvate (M00001)
* Pentose phosphate pathway, non-oxidative phase, fructose-6P => ribose-5P (M00007)
* Citrate cycle (TCA cycle, Krebs cycle) (M00009)
* Propanoyl-CoA metabolism, propanoyl-CoA => succinyl-CoA (M00741)
* Glycine cleavage system (M00621)
* Phosphate acetyltransferase-acetate kinase pathway, acetyl-CoA => acetate (M00579)
* CAM (Crassulacean acid metabolism), dark (M00168)
* Pyruvate oxidation, pyruvate => acetyl-CoA (M00307)
* Methylcitrate cycle (M00982)
